Biosynthesis of siderophore group nonribosomal peptides in Escherichia coli O150:H5 (strain SE15)
Subsystem of Path2Models BMID000000142233, a genome-scale metabolic model of Escherichia coli O150:H5 (strain SE15). It holds 4 reactions and 9 genes.
The model assigns no subsystems; reactions are grouped by the KEGG pathway of their KEGG reaction, so a group may be only a fragment of its pathway. Arrows are two-way because the pipeline did not curate directions.

- chorismate(2-) ⇌ isochorismate(2-) in the intracellular. chorismate hydroxymutase (EC 5.4.4.2, 5.4.99.6), encoded by ECSF_0534 or ECSF_2146 or ECSF_1825 or MetaCyc_GIA0_543_MONOMER or MetaCyc_GIA0_2185_MONOMER. KEGG R01717.
- pyruvate + salicylate ⇌ isochorismate(2-) in the intracellular. isochorismate pyruvate-lyase (salicylate-forming) (EC 4.2.99.21), encoded by ECSF_1825. KEGG R06602.
- H2O + isochorismate(2-) ⇌ 2,3-dihydroxy-2,3-dihydrobenzoate + pyruvate in the intracellular. Isochorismate pyruvate-hydrolase (EC 3.3.2.1), encoded by ECSF_0536 or MetaCyc_GIA0_545_MONOMER. KEGG R03037.
- H(+) + NADH(2-) + 2,3-dihydroxybenzoate ⇌ 2,3-dihydroxy-2,3-dihydrobenzoate + NAD(+) in the intracellular. 2,3-dihydro-2,3-dihydroxybenzoate:NAD+ oxidoreductase (EC 1.3.1.28), encoded by ECSF_0537 or MetaCyc_GIA0_546_MONOMER. KEGG R01505.

Genes: ECSF_0534, ECSF_2146, ECSF_1825, MetaCyc_GIA0_543_MONOMER, MetaCyc_GIA0_2185_MONOMER, ECSF_0537, MetaCyc_GIA0_546_MONOMER, ECSF_0536, MetaCyc_GIA0_545_MONOMER